# Cardiolipin Biosynthesis CL(18:2(9Z,12Z)/18:2(9Z,12Z)/22:5(4Z,7Z,10Z,13Z,16Z)/16:1(9Z)) (SMP0029423, PW030300)

Organism: Homo sapiens
Category: Metabolic

## Description
Cardiolipin (CL) is an important component of the inner mitochondrial membrane where it constitutes about 20% of the total lipid composition. It is essential for the optimal function of numerous enzymes that are involved in mitochondrial energy metabolism. (Wikipedia) Cardiolipin biosynthesis occurs mainly in the mitochondria, but there also exists an alternative synthesis route for CDP-diacylglycerol that takes place in the endoplasmic reticulum. This second route may supplement this pathway. All membrane-localized enzymes are coloured dark green in the image. First, dihydroxyacetone phosphate (or glycerone phosphate) from glycolysis is used by the cytosolic enzyme glycerol-3-phosphate dehydrogenase [NAD(+)] to synthesize sn-glycerol 3-phosphate. Second, the mitochondrial outer membrane enzyme glycerol-3-phosphate acyltransferase esterifies an acyl-group to the sn-1 position of sn-glycerol 3-phosphate to form 1-acyl-sn-glycerol 3-phosphate (lysophosphatidic acid or LPA). Third, the enzyme 1-acyl-sn-glycerol-3-phosphate acyltransferase converts LPA into phosphatidic acid (PA or 1,2-diacyl-sn-glycerol 3-phosphate) by esterifying an acyl-group to the sn-2 position of the glycerol backbone. PA is then transferred to the inner mitochondrial membrane to continue cardiolipin synthesis. Fourth, magnesium-dependent phosphatidate cytidylyltransferase catalyzes the conversion of PA into CDP-diacylglycerol. Fifth, CDP-diacylglycerol--glycerol-3-phosphate 3-phosphatidyltransferase synthesizes phosphatidylglycerophosphate (PGP). Sixth, phosphatidylglycerophosphatase and protein-tyrosine phosphatase dephosphorylates PGP to form phosphatidylglycerol (PG). Last, cardiolipin synthase catalyzes the synthesis of cardiolipin by transferring a phosphatidyl group from a second CDP-diacylglycerol to PG. It requires a divalent metal cation cofactor.

## Reactions
1. NADH + Dihydroxyacetone phosphate + Hydrogen Ion => NAD + Glycerol 3-phosphate; catalyst: Glycerol-3-phosphate dehydrogenase [NAD(+)], cytoplasmic (GPD1)
2. Linoleoyl-CoA + Glycerol 3-phosphate => Coenzyme A + LPA(18:2(9Z,12Z)/0:0); catalyst: Glycerol-3-phosphate acyltransferase 1, mitochondrial (GPAM)
3. Linoleoyl-CoA + LPA(18:2(9Z,12Z)/0:0) => Coenzyme A + PA(18:2(9Z,12Z)/18:2(9Z,12Z)); catalyst: 1-acyl-sn-glycerol-3-phosphate acyltransferase epsilon (AGPAT5)
4. Cytidine triphosphate + PA(18:2(9Z,12Z)/18:2(9Z,12Z)) => CDP-DG(18:2(9Z,12Z)/18:2(9Z,12Z)) + Pyrophosphate; catalyst: Phosphatidate cytidylyltransferase 2 (CDS2); EC 2.7.7.41
5. CDP-DG(18:2(9Z,12Z)/18:2(9Z,12Z)) + Glycerol 3-phosphate => Cytidine monophosphate + PGP(18:2(9Z,12Z)/18:2(9Z,12Z)); catalyst: CDP-diacylglycerol--glycerol-3-phosphate 3-phosphatidyltransferase, mitochondrial (PGS1); EC 2.7.8.5
6. Water + PGP(18:2(9Z,12Z)/18:2(9Z,12Z)) => Phosphate + PG(18:2(9Z,12Z)/18:2(9Z,12Z)); catalyst: Phosphatidylglycerophosphatase and protein-tyrosine phosphatase 1 (PTPMT1)
7. CDP-DG(22:5(4Z,7Z,10Z,13Z,16Z)/16:1(9Z)) + PG(18:2(9Z,12Z)/18:2(9Z,12Z)) => Cytidine monophosphate + CL(18:2(9Z,12Z)/18:2(9Z,12Z)/22:5(4Z,7Z,10Z,13Z,16Z)/16:1(9Z)); catalyst: Cardiolipin synthase (CRLS1)

## Linked pathways
Glycolysis via Dihydroxyacetone phosphate

## Proteins
Phosphatidate cytidylyltransferase 2 (CDS2, O95674); Cardiolipin synthase (CRLS1, Q9UJA2); CDP-diacylglycerol--glycerol-3-phosphate 3-phosphatidyltransferase, mitochondrial (PGS1, Q32NB8); Glycerol-3-phosphate acyltransferase 1, mitochondrial (GPAM, Q9HCL2); Glycerol-3-phosphate dehydrogenase [NAD(+)], cytoplasmic (GPD1, P21695); Phosphatidylglycerophosphatase and protein-tyrosine phosphatase 1 (PTPMT1, Q8WUK0); 1-acyl-sn-glycerol-3-phosphate acyltransferase epsilon (AGPAT5, Q9NUQ2)

## Metabolites
CDP-DG(18:2(9Z,12Z)/18:2(9Z,12Z)); CDP-DG(22:5(4Z,7Z,10Z,13Z,16Z)/16:1(9Z)); CL(18:2(9Z,12Z)/18:2(9Z,12Z)/22:5(4Z,7Z,10Z,13Z,16Z)/16:1(9Z)); Coenzyme A; Cytidine monophosphate; Cytidine triphosphate; Dihydroxyacetone phosphate; Glycerol 3-phosphate; Hydrogen Ion; LPA(18:2(9Z,12Z)/0:0); Linoleoyl-CoA; NAD; NADH; PA(18:2(9Z,12Z)/18:2(9Z,12Z)); PG(18:2(9Z,12Z)/18:2(9Z,12Z)); PGP(18:2(9Z,12Z)/18:2(9Z,12Z)); Phosphate; Pyrophosphate; Water

## References
PMID 16678169, PMID 21173190, PMID 22409430, PMID 18238778, PMID 16460752, PMID 24549054, PMID 7772607, PMID 14702039, PMID 17974005